D-Glutamine and D-glutamate metabolism in Agathobaculum butyriciproducens
Subsystem of 1628085.168 (emmamglass/ProbioticsAndWomensHealth), a genome-scale metabolic model of Agathobaculum butyriciproducens. It holds 3 reactions and 2 genes.
The model file names no subsystems; reactions are grouped by the subsystem or pathway that their identifiers have in BiGG, VMH, KEGG or MetaCyc, so a group may be only a fragment of its pathway.
Identifiers like fpla:A4U99_03435 are KEGG genes, often of other species, which seem to stand in for this genome's matching genes.

- L-Glutamate <-> D-Glutamate in the cytosol. Glutamate Racemase (EC 5.1.1.3), encoded by fpla:A4U99_03435.
- UDP-N-acetylmuramoyl-L-alanine + D-Glutamate + ATP -> UDP-N-acetylmuramoyl-L-alanyl-D-glutamate + ADP + Phosphate + H+ in the cytosol. UDP-N-acetylmuramoyl-L-alanine:D-glutamate ligase(ADP-forming) (EC 6.3.2.9), encoded by fpla:A4U99_09440.
- ATP + L-Alanine + UDP-MurNAc -> ADP + Phosphate + H+ + UDP-N-acetylmuramoyl-L-alanine in the cytosol. UDP-N-acetylmuramate:L-alanine ligase (ADP-forming) (EC 6.3.2.8), no gene assigned.